AGORA2 Lachnospiraceae bacterium 6 1 63FAA: Heme synthesis
Organism: Lachnospiraceae bacterium 6 1 63FAA
5 reactions and 5 genes.
Reactions are grouped by the subsystem they have in other AGORA2 strains.

- Coproporphyrinogen III + 2 H+ + O2 -> 2 CO2 + 2 H2O + Protoporphyrinogen IX in the cytoplasm. Coproporphyrinogen Oxidase (O2 Required) (EC 1.3.3.3), encoded by HMPREF0992_RS12160. Rhea 18260; KEGG R03220; MetaNetX MNXR96880.
- L-Glutamate 1-semialdehyde <-> 5-Amino-4-oxopentanoate in the cytoplasm. glutamate-1-semialdehyde aminotransferase (EC 5.4.3.8), encoded by HMPREF0992_RS10735. MetaNetX MNXR2422.
- 2 5-Amino-4-oxopentanoate -> 2 H2O + H+ + Porphobilinogen in the cytoplasm. Porphobilinogen Synthase (EC 4.2.1.24), encoded by HMPREF0992_RS10740. Rhea 24067; KEGG R00036; MetaNetX MNXR103095.
- H2O + 4 Porphobilinogen -> Hydroxymethylbilane + 4 Ammonium in the cytoplasm. Hydroxymethylbilane Synthase (EC 2.5.1.61, 4.3.1.8), encoded by HMPREF0992_RS10750. Rhea 13188; KEGG R00084; MetaNetX MNXR100658.
- Hydroxymethylbilane -> H2O + Uroporphyrinogen III in the cytoplasm. Uroporphyrinogen-Iii Synthase (EC 4.2.1.75), encoded by HMPREF0992_RS10745. KEGG R03165; MetaNetX MNXR105139.